Pathway: Sulfur cycle - Wansuia hejianensis
KEGG pathway whj01320
Organism: Wansuia hejianensis (Prokaryotes > Bacteria > Clostridia > Wansuia)
The steps and any description are KEGG's general ones. This genome's genes are matched to them by orthology.
Class: Pathway map

[Reactions]
  Hydrogen sulfide => L-Cysteine. O-Acetyl-L-serine + Hydrogen sulfide <=> L-Cysteine + Acetate (R00897, EC 2.5.1.47). Catalysed by cysteine synthase: cysK (H9Q79_07190), cysK (H9Q79_11095), cysK (H9Q79_16370).

[Modules complete in this genome]
  Cysteine biosynthesis, serine => cysteine (M00021)
